Lactobacillus reuteri CF48-3A (Tjmoutinho/Lactobacillus): Pentose phosphate pathway
Organism: Limosilactobacillus reuteri CF48-3A
13 reactions and 18 genes.
The model file names no subsystems; reactions are grouped by the subsystem or pathway that their identifiers have in BiGG, VMH, KEGG or MetaCyc, so a group may be only a fragment of its pathway.

1. ATP:D-ribose 5-phosphotransferase, EC 2.7.1.15
   ATP + D-Ribose <=> ADP + H+ + ribose-5-phosphate  (cytosol)
   Genes: 525341_._3_._peg_._487 or 525341_._3_._peg_._770

2. ATP:D-ribose-5-phosphate diphosphotransferase, EC 2.7.6.1
   ATP + ribose-5-phosphate <=> AMP + H+ + PRPP  (cytosol)
   Genes: 525341_._3_._peg_._1074 or 525341_._3_._peg_._1403

3. D-Ribose 1,5-phosphomutase, EC 5.4.2.2, 5.4.2.7
   Ribose 1-phosphate <=> ribose-5-phosphate  (cytosol)
   Genes: (525341_._3_._peg_._1117 or 525341_._3_._peg_._312) or 525341_._3_._peg_._263

4. ATP:2-dehydro-3-deoxy-D-gluconate 6-phosphotransferase, EC 2.7.1.178, 2.7.1.45
   ATP + 2-keto-3-deoxygluconate <=> ADP + H+ + 2-Keto-3-deoxy-6-phosphogluconate  (cytosol)
   Genes: 525341_._3_._peg_._784

5. 2-Deoxy-D-ribose 1-phosphate 1,5-phosphomutase, EC 5.4.2.7
   deoxyribose-1-phosphate <=> deoxyribose-5-phosphate  (cytosol)
   Genes: 525341_._3_._peg_._1117 or 525341_._3_._peg_._312

6. 2-deoxy-D-ribose-5-phosphate acetaldehyde-lyase (D-glyceraldehyde-3-phosphate-forming), EC 4.1.2.4
   deoxyribose-5-phosphate <=> Acetaldehyde + Glyceraldehyde3-phosphate  (cytosol)
   Genes: 525341_._3_._peg_._226 or 525341_._3_._peg_._311

7. Deoxyribokinase, EC 2.7.1.15
   ADP + H+ + deoxyribose-5-phosphate <=> ATP + Thyminose  (cytosol)
   Genes: 525341_._3_._peg_._487 or 525341_._3_._peg_._770

8. ATP:D-Gluconate 6-phosphotransferase, EC 2.7.1.12
   ATP + GLCN <=> ADP + H+ + 6-Phospho-D-gluconate  (cytosol)
   Genes: (525341_._3_._peg_._835 or 525341_._3_._peg_._896) or (525341_._3_._peg_._835 or 525341_._3_._peg_._896)

9. 6-Phospho-D-gluconate:NADP+ 2-oxidoreductase (decarboxylating), EC 1.1.1.351, 1.1.1.44
   NADP + 6-Phospho-D-gluconate => NADPH + CO2 + D-Ribulose5-phosphate  (cytosol)
   Genes: 525341_._3_._peg_._15

10. D-Ribulose-5-phosphate 3-epimerase, EC 5.1.3.1
   D-Ribulose5-phosphate <=> D-Xylulose5-phosphate  (cytosol)
   Genes: 525341_._3_._peg_._1665 or 525341_._3_._peg_._615

11. D-Xylulose 5-phosphate D-glyceraldehyde-3-phosphate-lyase (adding phosphate; acetyl-phosphate-forming), EC 4.1.2.22, 4.1.2.9
   Phosphate + D-Xylulose5-phosphate => H2O + Glyceraldehyde3-phosphate + Acetylphosphate  (cytosol)
   Genes: 525341_._3_._peg_._98

12. beta-D-Glucose-6-phosphate:NADP+ 1-oxoreductase, EC 1.1.1.49
   NADP + beta-D-Glucose 6-phosphate <=> NADPH + H+ + 6-phospho-D-glucono-1-5-lactone  (cytosol)
   Genes: 525341_._3_._peg_._16

13. 6-Phospho-D-glucono-1,5-lactone lactonohydrolase, EC 3.1.1.31
   H2O + 6-phospho-D-glucono-1-5-lactone => H+ + 6-Phospho-D-gluconate  (cytosol)
   Genes: 525341_._3_._peg_._1434